A KEGG organism pathway
Organism: Candidatus Nitrosocosmicus oleophilus (Prokaryotes > Archaea > Nitrososphaerota > Nitrosocosmicus) (part 3 of 4)
Derived from the reference map by orthology, which does not show that the pathway is active here.

## Reaction sequence 40
2) New starting compound: 4-Amino-5-hydroxymethyl-2-methylpyrimidine <=> 4-Amino-2-methyl-5-(phosphooxymethyl)pyrimidine. ATP + 4-Amino-5-hydroxymethyl-2-methylpyrimidine <=> ADP + 4-Amino-2-methyl-5-(phosphooxymethyl)pyrimidine (R03471, EC 2.7.1.49). Catalysed by hydroxymethylpyrimidine kinase / phosphomethylpyrimidine kinase / thiamine-phosphate diphosphorylase: thiD.
3) 4-Amino-2-methyl-5-(phosphooxymethyl)pyrimidine <=> 4-Amino-5-hydroxymethyl-2-methylpyrimidine diphosphate. Reaction R04509 (thiD), as in step 4 of reaction sequence 34.
4) 4-Amino-5-hydroxymethyl-2-methylpyrimidine diphosphate + 4-Methyl-5-(2-phosphooxyethyl)thiazole <=> Thiamin monophosphate. 4-Amino-5-hydroxymethyl-2-methylpyrimidine diphosphate + 4-Methyl-5-(2-phosphooxyethyl)thiazole <=> Diphosphate + Thiamin monophosphate (R03223, EC 2.5.1.3). Catalysed by hydroxymethylpyrimidine kinase / phosphomethylpyrimidine kinase / thiamine-phosphate diphosphorylase: thiD.

## Reaction sequence 41 (genes listed for only part of it)
1) 3-Phospho-D-glycerate <=> 3-Phosphonooxypyruvate. 3-Phospho-D-glycerate + NAD+ <=> 3-Phosphonooxypyruvate + NADH + H+ (R01513, EC 1.1.1.95). Catalysed by D-3-phosphoglycerate dehydrogenase / 2-oxoglutarate reductase: hprA (NMY3_01108), slcC_1 (NMY3_01264), slcC_2 (NMY3_03411).
2) 3-Phosphonooxypyruvate <=> O-Phospho-L-serine. Reaction R04173. No gene is listed for this step.
3) O-Phospho-L-serine <=> L-Serine. O-Phospho-L-serine + H2O <=> L-Serine + Orthophosphate (R00582, EC 3.1.3.3). Catalysed by phosphoserine phosphatase: serB_1 (NMY3_02365), serB_2 (NMY3_02750).

## Reaction sequence 42 (genes listed for only part of it)
1) L-Methionine <=> S-Adenosyl-L-methionine. Orthophosphate + Diphosphate + S-Adenosyl-L-methionine <=> ATP + L-Methionine + H2O (R00177, EC 2.5.1.6). Catalysed by S-adenosylmethionine synthetase: metK (NMY3_01890).
2) S-Adenosyl-L-methionine <=> S-Adenosyl-L-homocysteine. Reaction R04858. No gene is listed for this step.
3) S-Adenosyl-L-homocysteine <=> L-Homocysteine. S-Adenosyl-L-homocysteine + H2O <=> Adenosine + L-Homocysteine (R00192, EC 3.13.2.1). Catalysed by adenosylhomocysteinase: ahcY_1 (NMY3_02239), ahcY_2 (NMY3_02954).
4) L-Serine + L-Homocysteine <=> L-Cystathionine. Reaction R01290. No gene is listed for this step.

## Reaction sequence 43 (genes listed for only part of it)
1) L-Arginine <=> Agmatine. L-Arginine <=> Agmatine + CO2 (R00566, EC 4.1.1.19). Catalysed by arginine decarboxylase: NMY3_01799.
2) Agmatine <=> Putrescine. Agmatine + H2O <=> Putrescine + Urea (R01157, EC 3.5.3.11). Catalysed by agmatinase: pah_1 (NMY3_00640), NMY3_02463.
3) New starting compound: S-Adenosyl-L-methionine <=> S-Adenosylmethioninamine. Reaction R00178. No gene is listed for this step.
4) S-Adenosylmethioninamine + Putrescine <=> Spermidine. Reaction R01920. No gene is listed for this step.

## Reaction sequence 44 (genes listed for only part of it)
1) Triacylglycerol <=> 1,2-Diacyl-sn-glycerol. Triacylglycerol + H2O <=> 1,2-Diacyl-sn-glycerol + Fatty acid (R02250, EC 3.1.1.3). Catalysed by triacylglycerol lipase: lip (NMY3_01754).
2) 1,2-Diacyl-sn-glycerol <=> 1-Acylglycerol. 1,2-Diacyl-sn-glycerol + H2O <=> 1-Acylglycerol + Fatty acid (R02687, EC 3.1.1.3). Catalysed by triacylglycerol lipase: lip.
3) 1-Acylglycerol <=> Glycerol. Reaction R01351. No gene is listed for this step.

## Reaction sequence 45 (genes listed for only part of it)
1) D-Galactose <=> alpha-D-Galactose. Reaction R10619. No gene is listed for this step.
2) alpha-D-Galactose <=> alpha-D-Galactose 1-phosphate. Reaction R01092. No gene is listed for this step.
3) alpha-D-Galactose 1-phosphate + UDP-glucose <=> UDP-alpha-D-galactose + D-Glucose 1-phosphate. UDP-glucose + alpha-D-Galactose 1-phosphate <=> D-Glucose 1-phosphate + UDP-alpha-D-galactose (R00955, EC 2.7.7.12). Catalysed by UDPglucose--hexose-1-phosphate uridylyltransferase: galT (NMY3_02355).
4) UDP-alpha-D-galactose <=> UDP-glucose. UDP-glucose <=> UDP-alpha-D-galactose (R00291, EC 5.1.3.2). Catalysed by UDP-glucose 4-epimerase: NMY3_02577.

## Reaction sequence 46 (genes listed for only part of it)
1) Siroheme <=> 12,18-Didecarboxysiroheme. Siroheme <=> 12,18-Didecarboxysiroheme + 2 CO2 (R12000, EC 4.1.1.111). Catalysed by siroheme decarboxylase: NMY3_00561.
2) 12,18-Didecarboxysiroheme <=> Fe-coproporphyrin III (R12001). Catalysed by Fe-coproporphyrin III synthase: NMY3_00991.
3) Fe-coproporphyrin III <=> Heme. Reaction R12002 or R11522. No gene is listed for this step.

## Reaction sequence 47 (genes listed for only part of it)
1) D-Fructose 6-phosphate <=> D-Glucosamine 6-phosphate. L-Glutamine + D-Fructose 6-phosphate <=> L-Glutamate + D-Glucosamine 6-phosphate (R00768, EC 2.6.1.16). Catalysed by glutamine---fructose-6-phosphate transaminase (isomerizing): glmS_2 (NMY3_03260).
2) D-Glucosamine 6-phosphate <=> N-Acetyl-D-glucosamine 6-phosphate. Acetyl-CoA + D-Glucosamine 6-phosphate <=> CoA + N-Acetyl-D-glucosamine 6-phosphate (R02058, EC 2.3.1.4). Catalysed by glucosamine-phosphate N-acetyltransferase: NMY3_00921.
3) N-Acetyl-D-glucosamine 6-phosphate <=> N-Acetyl-alpha-D-glucosamine 1-phosphate. Reaction R08193. No gene is listed for this step.
4) N-Acetyl-alpha-D-glucosamine 1-phosphate <=> UDP-N-acetyl-alpha-D-glucosamine. Reaction R00416. No gene is listed for this step.

## Further reactions
  Acetoacetyl-[acp] <=> (3R)-3-Hydroxybutanoyl-[acyl-carrier protein]. (3R)-3-Hydroxybutanoyl-[acyl-carrier protein] + NADP+ <=> Acetoacetyl-[acp] + NADPH + H+ (R04533, EC 1.1.1.100). Catalysed by 3-oxoacyl-[acyl-carrier protein] reductase: ycdF (NMY3_02162).
  3-Oxohexanoyl-[acp] <=> (3R)-3-Hydroxyhexanoyl-[acyl-carrier protein]. (3R)-3-Hydroxyhexanoyl-[acyl-carrier protein] + NADP+ <=> 3-Oxohexanoyl-[acp] + NADPH + H+ (R04953, EC 1.1.1.100). Catalysed by 3-oxoacyl-[acyl-carrier protein] reductase: ycdF.
  3-Oxooctanoyl-[acp] <=> (3R)-3-Hydroxyoctanoyl-[acyl-carrier protein]. (3R)-3-Hydroxyoctanoyl-[acyl-carrier protein] + NADP+ <=> 3-Oxooctanoyl-[acp] + NADPH + H+ (R04536, EC 1.1.1.100). Catalysed by 3-oxoacyl-[acyl-carrier protein] reductase: ycdF.
  3-Oxodecanoyl-[acp] <=> (3R)-3-Hydroxydecanoyl-[acyl-carrier protein]. (3R)-3-Hydroxydecanoyl-[acyl-carrier protein] + NADP+ <=> 3-Oxodecanoyl-[acp] + NADPH (R04534, EC 1.1.1.100). Catalysed by 3-oxoacyl-[acyl-carrier protein] reductase: ycdF.
  3-Oxododecanoyl-[acp] <=> (3R)-3-Hydroxydodecanoyl-[acyl-carrier protein]. (3R)-3-Hydroxydodecanoyl-[acyl-carrier protein] + NADP+ <=> 3-Oxododecanoyl-[acp] + NADPH + H+ (R04964, EC 1.1.1.100). Catalysed by 3-oxoacyl-[acyl-carrier protein] reductase: ycdF.
  3-Oxotetradecanoyl-[acp] <=> (3R)-3-Hydroxytetradecanoyl-[acyl-carrier protein]. (3R)-3-Hydroxytetradecanoyl-[acyl-carrier protein] + NADP+ <=> 3-Oxotetradecanoyl-[acp] + NADPH + H+ (R04566, EC 1.1.1.100). Catalysed by 3-oxoacyl-[acyl-carrier protein] reductase: ycdF.
  3-Oxohexadecanoyl-[acp] <=> (3R)-3-Hydroxypalmitoyl-[acyl-carrier protein]. (3R)-3-Hydroxypalmitoyl-[acyl-carrier protein] + NADP+ <=> 3-Oxohexadecanoyl-[acp] + NADPH + H+ (R04543, EC 1.1.1.100). Catalysed by 3-oxoacyl-[acyl-carrier protein] reductase: ycdF.
  3-Oxohexanoyl-CoA <=> Butanoyl-CoA + Acetyl-CoA. Acetyl-CoA + Butanoyl-CoA <=> CoA + 3-Oxohexanoyl-CoA (R01177, EC 2.3.1.9). Catalysed by acetyl-CoA C-acetyltransferase: pcaF, phbA.
  Crotonoyl-CoA <=> (S)-3-Hydroxybutanoyl-CoA. (S)-3-Hydroxybutanoyl-CoA <=> Crotonoyl-CoA + H2O (R03026, EC 4.2.1.17). Catalysed by enoyl-CoA hydratase / 3-hydroxyacyl-CoA dehydrogenase: mmgB (NMY3_02244).
  (S)-3-Hydroxybutanoyl-CoA <=> Acetoacetyl-CoA. (S)-3-Hydroxybutanoyl-CoA + NAD+ <=> Acetoacetyl-CoA + NADH + H+ (R01975, EC 1.1.1.35). Catalysed by enoyl-CoA hydratase / 3-hydroxyacyl-CoA dehydrogenase: mmgB.
  Acetyl-CoA <=> Malonyl-CoA. ATP + Acetyl-CoA + HCO3- <=> ADP + Orthophosphate + Malonyl-CoA (R00742, EC 6.4.1.2). Catalysed by acetyl-CoA carboxylase, biotin carboxylase subunit: accC (NMY3_02841); acetyl-CoA/propionyl-CoA carboxylase: cfiB; biotin carboxyl carrier protein: gcdC_1.
  3-Oxopropanoate <=> 3-Hydroxypropanoate. 3-Hydroxypropanoate + NADP+ <=> 3-Oxopropanoate + NADPH + H+ (R09289, EC 1.1.1.-). Catalysed by malonic semialdehyde reductase: fucO (NMY3_01476).
  3-Hydroxypropionyl-CoA <=> Propenoyl-CoA. 3-Hydroxypropionyl-CoA <=> Propenoyl-CoA + H2O (R03045, EC 4.2.1.116). Catalysed by 3-hydroxypropionyl-coenzyme A dehydratase: echA8_1 (NMY3_00896), echA8_2 (NMY3_01290).
  4-Hydroxybutyryl-CoA <=> Crotonoyl-CoA. 4-Hydroxybutyryl-CoA <=> Crotonoyl-CoA + H2O (R10782, EC 4.2.1.120). Catalysed by 4-hydroxybutyryl-CoA dehydratase / vinylacetyl-CoA-Delta-isomerase: abfD (NMY3_03315).
  Catechol <=> 2-Hydroxymuconate semialdehyde. Catechol + Oxygen <=> 2-Hydroxymuconate semialdehyde (R00816, EC 1.13.11.2). Catalysed by catechol 2,3-dioxygenase: catE_1 (NMY3_01210), catE_2 (NMY3_01804).
  2-Hydroxymuconate <=> gamma-Oxalocrotonate (R03966, EC 5.3.2.6). Catalysed by 4-oxalocrotonate tautomerase: NMY3_01543, NMY3_03466.
  4-Methylcatechol <=> 2-Hydroxy-5-methyl-cis,cis-muconic semialdehyde. 4-Methylcatechol + Oxygen <=> 2-Hydroxy-5-methyl-cis,cis-muconic semialdehyde (R05295, EC 1.13.11.2). Catalysed by catechol 2,3-dioxygenase: catE_1, catE_2.
  2-Hydroxy-5-methyl-cis,cis-muconate <=> 2-Oxo-5-methyl-cis-muconate (R05389, EC 5.3.2.6). Catalysed by 4-oxalocrotonate tautomerase: NMY3_01543, NMY3_03466.
  Dolichyl phosphate <=> N-Acetyl-D-glucosaminyldiphosphodolichol. UDP-N-acetyl-alpha-D-glucosamine + Dolichyl phosphate <=> UMP + N-Acetyl-D-glucosaminyldiphosphodolichol (R05969, EC 2.7.8.15). Catalysed by UDP-N-acetylglucosamine--dolichyl-phosphate N-acetylglucosaminephosphotransferase: mraY (NMY3_00609).
  Acetyl-CoA <=> Pyruvate. 2 Reduced ferredoxin + Acetyl-CoA + CO2 + 2 H+ <=> 2 Oxidized ferredoxin + Pyruvate + CoA (R01196, EC 1.2.7.11). Catalysed by 2-oxoglutarate/2-oxoacid ferredoxin oxidoreductase subunit alpha: korA; 2-oxoglutarate/2-oxoacid ferredoxin oxidoreductase subunit beta: korB.
  (2S)-Ethylmalonyl-CoA <=> (2R)-Ethylmalonyl-CoA (R09979, EC 5.1.99.1). Catalysed by methylmalonyl-CoA/ethylmalonyl-CoA epimerase: NMY3_02728.
  2-Oxoglutarate <=> L-Glutamate. L-Glutamate + NADP+ + H2O <=> 2-Oxoglutarate + Ammonia + NADPH + H+ (R00248, EC 1.4.1.3). Catalysed by glutamate dehydrogenase (NAD(P)+): gluD (NMY3_01195), gdhA_1 (NMY3_01294), gdhA_2 (NMY3_03120).
  7,8-Dihydroneopterin 3'-triphosphate <=> 7,8-Dihydroneopterin. 7,8-Dihydroneopterin 3'-triphosphate + 3 H2O <=> 7,8-Dihydroneopterin + 3 Orthophosphate (R04620, EC 3.1.3.1). Catalysed by alkaline phosphatase D: NMY3_01709.
  6-(Hydroxymethyl)-7,8-dihydropterin <=> 6-Hydroxymethyl-7,8-dihydropterin diphosphate. ATP + 6-(Hydroxymethyl)-7,8-dihydropterin <=> AMP + 6-Hydroxymethyl-7,8-dihydropterin diphosphate (R03503, EC 2.7.6.3). Catalysed by 2-amino-4-hydroxy-6-hydroxymethyldihydropteridine diphosphokinase: NMY3_03344.
  6-(Hydroxymethyl)-7,8-dihydropterin <=> Dihydropteroate. 6-(Hydroxymethyl)-7,8-dihydropterin + 4-Aminobenzoate <=> Dihydropteroate + H2O (R03066, EC 2.5.1.15). Catalysed by dihydropteroate synthase: folP (NMY3_00910).
  6-Hydroxymethyl-7,8-dihydropterin diphosphate <=> Dihydropteroate. 6-Hydroxymethyl-7,8-dihydropterin diphosphate + 4-Aminobenzoate <=> Diphosphate + Dihydropteroate (R03067, EC 2.5.1.15). Catalysed by dihydropteroate synthase: folP.
  5'-Methylthioadenosine <=> S-Methyl-5-thio-D-ribose 1-phosphate. 5'-Methylthioadenosine + Orthophosphate <=> Adenine + S-Methyl-5-thio-D-ribose 1-phosphate (R01402, EC 2.4.2.28). Catalysed by 5'-methylthioadenosine phosphorylase: mtnP (NMY3_03319).
  S-Methyl-5-thio-D-ribose 1-phosphate <=> S-Methyl-5-thio-D-ribulose 1-phosphate (R04420, EC 5.3.1.23). Catalysed by methylthioribose-1-phosphate isomerase: mtnA (NMY3_01961).
  5-Oxopentanoate <=> Glutarate. 5-Oxopentanoate + NAD+ + H2O <=> Glutarate + NADH + H+ (R02401, EC 1.2.1.20). Catalysed by succinate-semialdehyde dehydrogenase / glutarate-semialdehyde dehydrogenase: gabD1_1 (NMY3_01180), gabD1_3 (NMY3_03236).
  (S)-2-Hydroxyglutarate <=> 2-Oxoglutarate. (S)-2-Hydroxyglutarate + Quinone <=> 2-Oxoglutarate + Hydroquinone (R12217, EC 1.1.5.13). Catalysed by (S)-2-hydroxyglutarate dehydrogenase: lhgO (NMY3_00963).
  Hydroxypyruvate <=> D-Glycerate. D-Glycerate + NAD+ <=> Hydroxypyruvate + NADH + H+ (R01388, EC 1.1.1.26). Catalysed by glyoxylate reductase: ghrB (NMY3_02200).
  D-Glycerate <=> 2-Phospho-D-glycerate. D-Glycerate + ATP <=> 2-Phospho-D-glycerate + ADP (R08572, EC 2.7.1.165). Catalysed by glycerate 2-kinase: ttuD (NMY3_02325).
  D-Glucono-1,5-lactone 6-phosphate <=> 6-Phospho-D-gluconate. D-Glucono-1,5-lactone 6-phosphate + H2O <=> 6-Phospho-D-gluconate (R02035, EC 3.1.1.31). Catalysed by 6-phosphogluconolactonase: pgl (NMY3_03488).
  L-Glutamate <=> L-Glutamyl-tRNA(Glu). tRNA(Glu) + L-Glutamate + ATP <=> L-Glutamyl-tRNA(Glu) + Diphosphate + AMP (R05578, EC 6.1.1.17). Catalysed by glutamyl-tRNA synthetase: glnS (NMY3_02135).
  2-Phosphoglycolate <=> Glycolate. 2-Phosphoglycolate + H2O <=> Glycolate + Orthophosphate (R01334, EC 3.1.3.18). Catalysed by phosphoglycolate phosphatase: ybiV (NMY3_02342).
  Glycolate + Oxygen <=> Glyoxylate + Hydrogen peroxide (R00475, EC 1.1.3.15). Catalysed by glycolate dehydrogenase FAD-linked subunit: NMY3_00470.
  Glyoxylate + L-Glutamate <=> 2-Oxoglutarate + Glycine. Glycine + 2-Oxoglutarate <=> Glyoxylate + L-Glutamate (R00372, EC 2.6.1.-). Catalysed by glyoxylate aminotransferase: alaA (NMY3_01252).
  Glyoxylate <=> Glycine. L-Alanine + Glyoxylate <=> Pyruvate + Glycine (R00369, EC 2.6.1.-). Catalysed by glyoxylate aminotransferase: alaA.
  Glycine <=> Ammonia. Glycine + Tetrahydrofolate + NAD+ <=> 5,10-Methylenetetrahydrofolate + Ammonia + CO2 + NADH + H+ (R01221, EC 1.4.1.27). Catalysed by glycine cleavage system H protein: gcvH (NMY3_03259).
  3-Ketoglutaryl-[acp] methyl ester <=> 3-Hydroxyglutaryl-[acp] methyl ester. 3-Ketoglutaryl-[acp] methyl ester + NADPH + H+ <=> 3-Hydroxyglutaryl-[acp] methyl ester + NADP+ (R10116, EC 1.1.1.100). Catalysed by 3-oxoacyl-[acyl-carrier protein] reductase: ycdF.
  3-Ketopimeloyl-[acp] methyl ester <=> 3-Hydroxypimeloyl-[acp] methyl ester. 3-Ketopimeloyl-[acp] methyl ester + NADPH + H+ <=> 3-Hydroxypimeloyl-[acp] methyl ester + NADP+ (R10120, EC 1.1.1.100). Catalysed by 3-oxoacyl-[acyl-carrier protein] reductase: ycdF.
  1,4-Dihydroxy-2-naphthoate + all-trans-Polyprenyl diphosphate <=> Demethylmenaquinol. all-trans-Polyprenyl diphosphate + 1,4-Dihydroxy-2-naphthoate <=> Demethylmenaquinol + Diphosphate + CO2 (R10757, EC 2.5.1.74). Catalysed by 1,4-dihydroxy-2-naphthoate polyprenyltransferase: menA (NMY3_02391).
  Demethylmenaquinol <=> Menaquinol. Demethylmenaquinol + S-Adenosyl-L-methionine <=> Menaquinol + S-Adenosyl-L-homocysteine (R09736, EC 2.1.1.163). Catalysed by demethylmenaquinone methyltransferase / 2-methoxy-6-polyprenyl-1,4-benzoquinol methylase: ubiE_2 (NMY3_02642), ubiE_3 (NMY3_03123).
  4-Hydroxy-3-polyprenylbenzoate <=> 2-Polyprenylphenol. 2-Polyprenylphenol + CO2 <=> 4-Hydroxy-3-polyprenylbenzoate (R04985, EC 4.1.1.98). Catalysed by 4-hydroxy-3-polyprenylbenzoate decarboxylase: ubiD (NMY3_02276); flavin prenyltransferase: pad1.
  2-Methoxy-6-all-trans-polyprenyl-1,4-benzoquinol <=> 5-Methoxy-2-methyl-3-(all-trans-polyprenyl)benzene-1,4-diol. S-Adenosyl-L-methionine + 2-Methoxy-6-all-trans-polyprenyl-1,4-benzoquinol <=> S-Adenosyl-L-homocysteine + 5-Methoxy-2-methyl-3-(all-trans-polyprenyl)benzene-1,4-diol (R09737, EC 2.1.1.201). Catalysed by demethylmenaquinone methyltransferase / 2-methoxy-6-polyprenyl-1,4-benzoquinol methylase: ubiE_2, ubiE_3.
  meso-2,6-Diaminoheptanedioate <=> L-Lysine. meso-2,6-Diaminoheptanedioate <=> L-Lysine + CO2 (R00451, EC 4.1.1.20). Catalysed by diaminopimelate decarboxylase: lysA (NMY3_00784).
  Xylitol <=> D-Xylulose. Xylitol + NAD+ <=> D-Xylulose + NADH + H+ (R01896, EC 1.1.1.14). Catalysed by L-iditol 2-dehydrogenase: gutB (NMY3_02388), NMY3_02579.
  L-Homocysteine <=> L-Methionine. 5-Methyltetrahydrofolate + L-Homocysteine <=> Tetrahydrofolate + L-Methionine (R00946, EC 2.1.1.13). Catalysed by 5-methyltetrahydrofolate--homocysteine methyltransferase: metH_1 (NMY3_02485), metH_2 (NMY3_02486).
  trans-Cinnamate <=> cis-3-(3-Carboxyethenyl)-3,5-cyclohexadiene-1,2-diol. trans-Cinnamate + Oxygen + NADH + H+ <=> cis-3-(3-Carboxyethenyl)-3,5-cyclohexadiene-1,2-diol + NAD+ (R06783, EC 1.14.12.19). Catalysed by 3-phenylpropionate/trans-cinnamate dioxygenase ferredoxin component: nagAb_2 (NMY3_01267), nagAb_3 (NMY3_01309).
  2-Hydroxy-6-ketononatrienedioate <=> 2-Hydroxy-2,4-pentadienoate. 2-Hydroxy-6-ketononatrienedioate + H2O <=> 2-Hydroxy-2,4-pentadienoate + Fumarate (R06789, EC 3.7.1.14). Catalysed by 2-hydroxy-6-oxonona-2,4-dienedioate hydrolase: carC_1 (NMY3_02460).
  L-Leucine <=> 4-Methyl-2-oxopentanoate. L-Leucine + 2-Oxoglutarate <=> 4-Methyl-2-oxopentanoate + L-Glutamate (R01090, EC 2.6.1.42). Catalysed by branched-chain amino acid aminotransferase: ilvE_1, ilvE_2.
  Oxaloacetate <=> L-Aspartate. L-Aspartate + 2-Oxoglutarate <=> Oxaloacetate + L-Glutamate (R00355, EC 2.6.1.1). Catalysed by aspartate aminotransferase: aspC (NMY3_02534).
  Pyruvate <=> L-Alanine. L-Alanine + 2-Oxoglutarate <=> Pyruvate + L-Glutamate (R00258, EC 2.6.1.2). Catalysed by alanine-synthesizing transaminase: alaA.
  5-Methyl-5,6,7,8-tetrahydromethanopterin + Coenzyme M => 2-(Methylthio)ethanesulfonate. 5-Methyl-5,6,7,8-tetrahydromethanopterin + Coenzyme M + 2 Sodium cation(side 1) <=> 5,6,7,8-Tetrahydromethanopterin + 2-(Methylthio)ethanesulfonate + 2 Sodium cation(side 2) (R04347, EC 7.2.1.4). Catalysed by tetrahydromethanopterin S-methyltransferase subunit A: NMY3_01886.
  Indoleglycerol phosphate <=> Indole. Indoleglycerol phosphate <=> Indole + D-Glyceraldehyde 3-phosphate (R02340, EC 4.2.1.20). Catalysed by tryptophan synthase alpha chain: trpA; tryptophan synthase beta chain: trpB.
  Ammonia <=> Hydroxylamine. Ammonia + Oxygen + Ubiquinol <=> Hydroxylamine + H2O + Ubiquinone (R00148, EC 1.14.99.39). Catalysed by methane/ammonia monooxygenase subunit B: NMY3_03276; methane/ammonia monooxygenase subunit C: NMY3_00800, NMY3_00810, NMY3_03082; ammonia monooxygenase subunit A: NMY3_03280.
  Nitrite <=> Nitric oxide. Nitric oxide + H2O + Ferricytochrome c <=> Nitrite + Ferrocytochrome c + H+ (R00783, EC 1.7.2.1). Catalysed by nitrite reductase (NO-forming): aniA_1 (NMY3_00439), aniA_3 (NMY3_02844).
  Nitrite <=> Nitric oxide. Nitric oxide + H2O + Oxidized azurin <=> Nitrite + Reduced azurin + H+ (R00785, EC 1.7.2.1). Catalysed by nitrite reductase (NO-forming): aniA_1, aniA_3.
  Acetate <=> Acetyl-CoA. ATP + Acetate + CoA <=> AMP + Diphosphate + Acetyl-CoA (R00235, EC 6.2.1.1). Catalysed by acetyl-CoA synthetase: acs_1 (NMY3_00630), acs_2 (NMY3_03509).
  5,6-Dihydrouracil <=> 3-Ureidopropionate. 5,6-Dihydrouracil + H2O <=> 3-Ureidopropionate (R02269, EC 3.5.2.2). Catalysed by dihydropyrimidinase: lhyD (NMY3_01451).
  (R)-5,6-Dihydrothymine <=> (R)-3-Ureidoisobutyrate. (R)-5,6-Dihydrothymine + H2O <=> (R)-3-Ureidoisobutyrate (R03055, EC 3.5.2.2). Catalysed by dihydropyrimidinase: lhyD.
  L-Threonine <=> 2-Oxobutanoate. L-Threonine <=> 2-Oxobutanoate + Ammonia (R00996, EC 4.3.1.19). Catalysed by threonine dehydratase: tdcB_1 (NMY3_02161), tdcB_2 (NMY3_02632).
  7,8-Dihydroneopterin 3'-triphosphate <=> 6-Pyruvoyltetrahydropterin. 7,8-Dihydroneopterin 3'-triphosphate <=> 6-Pyruvoyltetrahydropterin + Triphosphate (R04286, EC 4.2.3.12). Catalysed by 6-pyruvoyltetrahydropterin/6-carboxytetrahydropterin synthase: NMY3_00445.
  dTMP <=> dTDP. ATP + dTMP <=> ADP + dTDP (R02094, EC 2.7.4.9). Catalysed by dTMP kinase: tmk_1 (NMY3_00838), tmk_2 (NMY3_00839), tmk_3 (NMY3_02660).
  dTDP <=> dTTP. ATP + dTDP <=> ADP + dTTP (R02093, EC 2.7.4.6). Catalysed by nucleoside-diphosphate kinase: ndk.
  Ammonia <=> L-Glutamine. ATP + L-Glutamate + Ammonia <=> ADP + Orthophosphate + L-Glutamine (R00253, EC 6.3.1.2). Catalysed by glutamine synthetase: glnA_1 (NMY3_00571), glnA_2 (NMY3_01380), glnA_3 (NMY3_03183).
  Phosphoenolpyruvate <=> (2R)-O-Phospho-3-sulfolactate. (2R)-O-Phospho-3-sulfolactate <=> Sulfite + Phosphoenolpyruvate (R07476, EC 4.4.1.19). Catalysed by phosphosulfolactate synthase: yitD_1 (NMY3_01362), yitD_2 (NMY3_02409).
  (2R)-3-Sulfolactate <=> 3-Sulfopyruvate. (2R)-3-Sulfolactate + NAD+ <=> 3-Sulfopyruvate + NADH + H+ (R07136, EC 1.1.1.37). Catalysed by malate dehydrogenase: mdh.
  L-Arginine <=> L-Ornithine + Urea. L-Arginine + H2O <=> L-Ornithine + Urea (R00551, EC 3.5.3.1). Catalysed by arginase: arg (NMY3_00122).
  L-Tyrosine <=> 3-(4-Hydroxyphenyl)pyruvate. L-Tyrosine + 2-Oxoglutarate <=> 3-(4-Hydroxyphenyl)pyruvate + L-Glutamate (R00734, EC 2.6.1.1, 2.6.1.9). Catalysed by aspartate aminotransferase: aspC; histidinol-phosphate aminotransferase: hisC2.
  Adenylated molybdopterin <=> Molybdoenzyme molybdenum cofactor. Adenylated molybdopterin + Molybdate <=> Molybdoenzyme molybdenum cofactor + AMP + H2O (R09735, EC 2.10.1.1). Catalysed by molybdopterin molybdotransferase: moeA (NMY3_00026).
  (Z)-3-Ureidoacrylate peracid <=> (Z)-3-Peroxyaminoacrylate. (Z)-3-Ureidoacrylate peracid + H2O <=> (Z)-3-Peroxyaminoacrylate + Carbamate (R09947, EC 3.5.1.110). Catalysed by ureidoacrylate peracid hydrolase: rutB_1 (NMY3_00539), rutB_2 (NMY3_01094), rutB_3 (NMY3_02609).
  L-Serine <=> Pyruvate. L-Serine <=> Pyruvate + Ammonia (R00220, EC 4.3.1.19). Catalysed by threonine dehydratase: tdcB_1, tdcB_2.
  8-Amino-7-(carboxyamino)nonanoate <=> Dethiobiotin. 8-Amino-7-(carboxyamino)nonanoate + ATP <=> Dethiobiotin + ADP + Orthophosphate (R12934, EC 6.3.3.3). Catalysed by dethiobiotin synthetase: bioD1.
  L-Histidine <=> Hercynine. L-Histidine + 3 S-Adenosyl-L-methionine + H+ <=> Hercynine + 3 S-Adenosyl-L-homocysteine (R01169, EC 2.1.1.44). Catalysed by L-histidine Nalpha-methyltransferase: egtD (NMY3_02528).
  GDP-4-dehydro-6-deoxy-D-mannose <=> GDP-4-amino-4,6-dideoxy-alpha-D-mannose. GDP-4-amino-4,6-dideoxy-alpha-D-mannose + 2-Oxoglutarate <=> GDP-4-dehydro-6-deoxy-D-mannose + L-Glutamate (R10460, EC 2.6.1.102). Catalysed by perosamine synthetase: fdtB (NMY3_00753).
  1D-myo-Inositol 3-phosphate <=> myo-Inositol. 1D-myo-Inositol 3-phosphate + H2O <=> myo-Inositol + Orthophosphate (R01187, EC 3.1.3.25). Catalysed by myo-inositol-1(or 4)-monophosphatase: suhB (NMY3_03578).
  L-Tyrosine <=> 3,4-Dihydroxy-L-phenylalanine. L-Tyrosine + Oxygen <=> 3,4-Dihydroxy-L-phenylalanine + H2O (R00731, EC 1.14.18.1). Catalysed by tyrosinase: griF (NMY3_00348), melC2 (NMY3_03193).
  Prephenate <=> Phenylpyruvate. Prephenate <=> Phenylpyruvate + H2O + CO2 (R01373, EC 4.2.1.51). Catalysed by prephenate dehydratase: pheA (NMY3_00912).
  Phenylpyruvate <=> L-Phenylalanine. L-Phenylalanine + 2-Oxoglutarate <=> Phenylpyruvate + L-Glutamate (R00694, EC 2.6.1.1, 2.6.1.9). Catalysed by aspartate aminotransferase: aspC; histidinol-phosphate aminotransferase: hisC2.
  Prephenate <=> 3-(4-Hydroxyphenyl)pyruvate. Prephenate + NAD+ <=> 3-(4-Hydroxyphenyl)pyruvate + CO2 + NADH + H+ (R01728, EC 1.3.1.12). Catalysed by prephenate dehydrogenase: NMY3_02533.
  Succinate semialdehyde <=> Succinate. Succinate semialdehyde + NAD+ + H2O <=> Succinate + NADH + H+ (R00713, EC 1.2.1.16). Catalysed by succinate-semialdehyde dehydrogenase / glutarate-semialdehyde dehydrogenase: gabD1_1, gabD1_3.
  Succinate semialdehyde <=> Succinate. Succinate semialdehyde + NADP+ + H2O <=> Succinate + NADPH + H+ (R00714, EC 1.2.1.16, 1.2.1.79). Catalysed by succinate-semialdehyde dehydrogenase / glutarate-semialdehyde dehydrogenase: gabD1_1, gabD1_3.
  alpha-D-Glucose 6-phosphate <=> D-Glucose 1-phosphate. D-Glucose 1-phosphate <=> alpha-D-Glucose 6-phosphate (R00959, EC 5.4.2.2). Catalysed by phosphomannomutase / phosphoglucomutase: glmM.
  L-Arogenate <=> L-Phenylalanine. L-Arogenate <=> L-Phenylalanine + H2O + CO2 (R00691, EC 4.2.1.51). Catalysed by prephenate dehydratase: pheA.
  Methane <=> Methanol. Methane + Hydroquinone + Oxygen <=> Methanol + Quinone + H2O (R09518, EC 1.14.18.3). Catalysed by methane monooxygenase subunit A: NMY3_03280; methane/ammonia monooxygenase subunit B: NMY3_03276; methane/ammonia monooxygenase subunit C: NMY3_00800, NMY3_00810, NMY3_03082.
  D-Glucose 1-phosphate <=> D-Glucose 6-phosphate (R08639, EC 5.4.2.2). Catalysed by phosphomannomutase / phosphoglucomutase: glmM.
  Ubiquinone + NADH + H+ => Ubiquinol + NAD+. Ubiquinone + NADH + H+ + 4 H+ <=> Ubiquinol + NAD+ + 4 H+ (R11945, EC 7.1.1.2). Catalysed by NADH-quinone oxidoreductase subunit A: ndhC (NMY3_02142); NADH-quinone oxidoreductase subunit B: ndhK (NMY3_02143); NADH-quinone oxidoreductase subunit H: nuoH (NMY3_02146); NADH-quinone oxidoreductase subunit I: nuoI (NMY3_02147); NADH-quinone oxidoreductase subunit K: nuoK (NMY3_02149); NADH-quinone oxidoreductase subunit L: nuoL (NMY3_02151); NADH-quinone oxidoreductase subunit N: nuoN (NMY3_02152).
  D-Ribose 5-phosphate <=> 5-Phospho-alpha-D-ribose 1-diphosphate. ATP + D-Ribose 5-phosphate <=> AMP + 5-Phospho-alpha-D-ribose 1-diphosphate (R01049, EC 2.7.6.1). Catalysed by ribose-phosphate pyrophosphokinase: prs (NMY3_00422).
  (Glc)3 (GlcNAc)2 (Man)9 (PP-Dol)1 + Protein asparagine <=> Dolichyl diphosphate + (Glc)3 (GlcNAc)2 (Man)9 (Asn)1. Protein asparagine + G00008 <=> Dolichyl diphosphate + G00009 (R05976, EC 2.4.99.18). Catalysed by dolichyl-diphosphooligosaccharide---protein glycosyltransferase: ppiB_1 (NMY3_00408).
  D-Ribose 5-phosphate + D-Glyceraldehyde 3-phosphate + L-Glutamine <=> Pyridoxal phosphate. D-Ribose 5-phosphate + D-Glyceraldehyde 3-phosphate + L-Glutamine <=> Pyridoxal phosphate + L-Glutamate + 3 H2O + Orthophosphate (R10089, EC 4.3.3.6). Catalysed by pyridoxal 5'-phosphate synthase pdxS subunit: pdxS (NMY3_03282); pyridoxal 5'-phosphate synthase pdxT subunit: pdxT (NMY3_03283).
  3-Oxostearoyl-[acp] <=> (3R)-3-Hydroxyoctadecanoyl-[acyl-carrier protein]. 3-Oxostearoyl-[acp] + NADPH + H+ <=> (3R)-3-Hydroxyoctadecanoyl-[acyl-carrier protein] + NADP+ (R07763, EC 1.1.1.100). Catalysed by 3-oxoacyl-[acyl-carrier protein] reductase: ycdF.
  Retinol <=> Retinal. Retinol + NAD+ <=> Retinal + NADH + H+ (R02124, EC 1.1.1.1). Catalysed by alcohol dehydrogenase, propanol-preferring: adh (NMY3_01181), NMY3_01336, NMY3_02206.
  (R)-3-Hydroxybutanoyl-CoA <=> Poly-beta-hydroxybutyrate. n (R)-3-Hydroxybutanoyl-CoA <=> Poly-beta-hydroxybutyrate + n CoA (R04254, EC 2.3.1.304). Catalysed by poly[(R)-3-hydroxyalkanoate] polymerase subunit PhaC: phbC_1 (NMY3_01645), phbC_2 (NMY3_02458), NMY3_02866.
  2,5-Dichloro-4-oxohex-2-enedioate <=> 2,5-Dichloro-carboxymethylenebut-2-en-4-olide. 2,5-Dichloro-carboxymethylenebut-2-en-4-olide + H2O <=> 2,5-Dichloro-4-oxohex-2-enedioate (R06835, EC 3.1.1.45). Catalysed by carboxymethylenebutenolidase: clcD (NMY3_00090), NMY3_03420.
  Fumarate <=> L-Aspartate. L-Aspartate <=> Fumarate + Ammonia (R00490, EC 4.3.1.1). Catalysed by aspartate ammonia-lyase: aspA (NMY3_02262).
  L-Glutamate <=> L-Glutamine. L-Glutamine + H2O <=> L-Glutamate + Ammonia (R00256, EC 3.5.1.2, 6.3.5.5). Catalysed by carbamoyl-phosphate synthase large subunit: NMY3_02478, NMY3_02481, carB; carbamoyl-phosphate synthase small subunit: carA; phosphoribosylformylglycinamidine synthase subunit PurQ / glutaminase: purQ.
  L-Glutamate <=> D-Glutamate (R00260, EC 5.1.1.3). Catalysed by glutamate racemase: murI (NMY3_00425).
  2-Oxoglutarate <=> L-Glutamate. L-Glutamate + NAD+ + H2O <=> 2-Oxoglutarate + Ammonia + NADH + H+ (R00243, EC 1.4.1.3). Catalysed by glutamate dehydrogenase (NAD(P)+): gluD, gdhA_1, gdhA_2.
  (4R)-4-Hydroxy-2-oxoglutarate <=> L-erythro-4-Hydroxyglutamate. L-erythro-4-Hydroxyglutamate + 2-Oxoglutarate <=> (4R)-4-Hydroxy-2-oxoglutarate + L-Glutamate (R05052, EC 2.6.1.1). Catalysed by aspartate aminotransferase: aspC.
  Glyoxylate <=> Glycolate. Glycolate + Acceptor <=> Glyoxylate + Reduced acceptor (R00476, EC 1.1.99.14). Catalysed by glycolate dehydrogenase FAD-linked subunit: NMY3_00470.
  Glycine <=> L-2-Amino-3-oxobutanoic acid. Acetyl-CoA + Glycine <=> CoA + L-2-Amino-3-oxobutanoic acid (R00371, EC 2.3.1.29). Catalysed by glycine C-acetyltransferase: bioF.
  Acetate <=> Acetyl adenylate. ATP + Acetate <=> Diphosphate + Acetyl adenylate (R00316, EC 6.2.1.1). Catalysed by acetyl-CoA synthetase: acs_1, acs_2.
  Acetyl adenylate <=> Acetyl-CoA. Acetyl adenylate + CoA <=> AMP + Acetyl-CoA (R00236, EC 6.2.1.1). Catalysed by acetyl-CoA synthetase: acs_1, acs_2.
  (S)-Lactate <=> Lactoyl-CoA. Lactoyl-CoA + Propanoate <=> (S)-Lactate + Propanoyl-CoA (R01449, EC 2.8.3.1). Catalysed by propionate CoA-transferase: ydiF (NMY3_02901).
  Acetyl phosphate <=> Acetate. Acetyl phosphate + H2O <=> Acetate + Orthophosphate (R00317, EC 3.6.1.7). Catalysed by acylphosphatase: acyP (NMY3_00785).
  L-Cysteate <=> 3-Sulfopyruvate. L-Cysteate + 2-Oxoglutarate <=> 3-Sulfopyruvate + L-Glutamate (R02433, EC 2.6.1.1). Catalysed by aspartate aminotransferase: aspC.

Name of this pathway: Metabolic pathways - Candidatus Nitrosocosmicus oleophilus
KEGG pathway taa01100
